Pathway: Mismatch repair - Synechocystis sp. PCC 6803 GT-I
KEGG pathway syt03430
Organism: Synechocystis sp. PCC 6803 GT-I (Prokaryotes > Bacteria > Cyanobacteriota > Synechocystis)
The steps and any description are KEGG's general ones. This genome's genes are matched to them by orthology.
Class: Genetic Information Processing > Replication and repair

DNA mismatch repair (MMR) is a highly conserved biological pathway that plays a key role in maintaining genomic stability. MMR corrects DNA mismatches generated during DNA replication, thereby preventing mutations from becoming permanent in dividing cells. MMR also suppresses homologous recombination and was recently shown to play a role in DNA damage signaling. Defects in MMR are associated with genome-wide instability, predisposition to certain types of cancer including HNPCC, resistance to certain chemotherapeutic agents, and abnormalities in meiosis and sterility in mammalian systems. The Escherichia coli MMR pathway has been extensively studied and is well characterized. In E. coli, the mismatch-activated MutS-MutL-ATP complex licenses MutH to incise the nearest unmethylated GATC sequence. UvrD and an exonuclease generate a gap. This gap is filled by pol III and DNA ligase. The GATC sites are then methylated by Dam. Several human MMR proteins have been identified based on their homology to E. coli MMR proteins. These include human homologs of MutS and MutL. Although E. coli MutS and MutL proteins are homodimers, human MutS and MutL homologs are heterodimers. The role of hemimethylated dGATC sites as a signal for strand discrimination is not conserved from E. coli to human. Human MMR is presumed to be nick-directed in vivo, and is thought to discriminate daughter and template strands using a strand-specific nick.

Genes
mutS (SYNGTI_1245): DNA mismatch repair protein [K03555]
mutS (SYNGTI_1094): DNA mismatch repair protein [K07456]
mutL (SYNGTI_0806): DNA mismatch repair protein [K03572]
sll1121 (SYNGTI_0796): hypothetical protein [K03657; EC 5.6.2.4]
uvrD (SYNGTI_0931): DNA helicase II [K03657; EC 5.6.2.4]
recJ (SYNGTI_0984): single-strand-DNA-specific exonuclease [K07462; EC 3.1.-.-]
ssb (SYNGTI_2885): single-stranded DNA-binding protein [K03111]
dnaE (SYNGTI_0667): DNA polymerase III alpha subunit [K02337; EC 2.7.7.7]
dnaE (SYNGTI_3163): DNA polymerase III alpha subunit [K02337; EC 2.7.7.7]
dnaN (SYNGTI_0295): DNA polymerase III beta subunit [K02338; EC 2.7.7.7]
dnaX (SYNGTI_0973): DNA polymerase III subunit [K02343; EC 2.7.7.7]
sll0544 (SYNGTI_2525): hypothetical protein [K02340; EC 2.7.7.7]
dnaX (SYNGTI_1914): DNA polymerase III subunit [K02341; EC 2.7.7.7]
ligA (SYNGTI_0010): NAD-dependent DNA ligase LigA [K01972; EC 6.5.1.2]
mbpA (SYNGTI_1152): adenine-specific DNA methylase [K06223; EC 2.1.1.72]
sll0729 (SYNGTI_3046): modification methylase [K06223; EC 2.1.1.72]
